mitocore_updated_15_04 (prashantbajpai/metabolic-model-of-mitochondria): Fatty acid activation
Organism: Homo sapiens
27 reactions and 2 genes.
The model file names no subsystems; reactions are grouped by the subsystem or pathway that their identifiers have in BiGG, VMH, KEGG or MetaCyc, so a group may be only a fragment of its pathway.

- ATP + Butanoic acid + CoA → AMP + Butanoyl-CoA + Diphosphate in the mitochondrion. FACOAL40im ATP + Butanoic acid + CoA --> AMP + Diphosphate + Butanoyl-CoA (EC 6.2.1.2), encoded by ACSM3 or ACSM6.
- ATP + CoA + Pentadecanoate C150 C15H29O2 ⇌ AMP + Diphosphate + Pentadecanoyl Coenzyme A in the cytosol. Fatty-Acid- Coenzyme A Ligase, no gene assigned.
- ATP + CoA + Heptadecanoate C170 C17H33O2 ⇌ AMP + Heptadecanoyl coa + Diphosphate in the cytosol. Fatty-Acid- Coenzyme A Ligase, no gene assigned.
- ATP + CoA + Vaccenic acid ⇌ AMP + 11-Octadecenoyl Coenzyme A + Diphosphate in the cytosol. Fatty-Acid- Coenzyme A Ligase, no gene assigned.
- ATP + CoA + Elaidic acid ⇌ AMP + Trans-Octadec-2-enoyl-CoA + Diphosphate in the cytosol. Fatty-Acid- Coenzyme A Ligase, no gene assigned.
- ATP + CoA + Linoleic acid (all cis C18:2) n-6 ⇌ AMP + Linoleic coenzyme A + Diphosphate in the cytosol. Fatty-Acid- Coenzyme A Ligase (EC 6.2.1.3), no gene assigned.
- ATP + CoA + Linoelaidic acid (all trans C18:2) ⇌ AMP + Linoelaidyl coenzyme A + Diphosphate in the cytosol. Fatty-Acid- Coenzyme A Ligase, no gene assigned.
- ATP + CoA + Gamma-linolenic acid ⇌ AMP + Gamma-linolenoyl-CoA + Diphosphate in the cytosol. Fatty-Acid- Coenzyme A Ligase, no gene assigned.
- ATP + CoA + Alpha-Linolenic acid, C18:3, n-3 ⇌ AMP + Alpha-Linolenoyl-CoA + Diphosphate in the cytosol. Fatty-Acid- Coenzyme A Ligase (EC 6.2.1.3), no gene assigned.
- ATP + CoA + Stearidonic acid C18:4, n-3 ⇌ AMP + Diphosphate + Stearidonyl coenzyme A in the cytosol. Fatty-Acid- Coenzyme A Ligase, no gene assigned.
- Arachidic acid + ATP + CoA → AMP + Arachidyl coenzyme A + Diphosphate in the cytosol. Fatty-Acid- Coenzyme A Ligase, no gene assigned.
- ATP + CoA + Dihomo-gamma-linolenic acid (n-6) ⇌ AMP + Dihomo-gamma-linolenyl coenzyme A + Diphosphate in the cytosol. Fatty-Acid- Coenzyme A Ligase, no gene assigned.
- Arachidonic acid + ATP + CoA ⇌ AMP + C20:4-CoA + Diphosphate in the cytosol. Fatty-Acid- Coenzyme A Ligase (EC 6.2.1.15), no gene assigned.
- ATP + CoA + Eicosatetranoic acid ⇌ AMP + Eicosatetranoyl coenzyme A + Diphosphate in the cytosol. Fatty-Acid- Coenzyme A Ligase, no gene assigned.
- ATP + CoA + Timnodonic acid C20:5, n-3 ⇌ AMP + Diphosphate + Timnodonyl coenzyme A in the cytosol. Fatty-Acid- Coenzyme A Ligase, no gene assigned.
- Adrenic acid + ATP + CoA ⇌ Adrenyl coenzyme A + AMP + Diphosphate in the cytosol. Fatty-Acid- Coenzyme A Ligase, no gene assigned.
- ATP + CoA + Docosa-4,7,10,13,16-pentaenoic acid (n-6) ⇌ AMP + Docosa-4,7,10,13,16-pentaenoyl coenzyme A + Diphosphate in the cytosol. Fatty-Acid- Coenzyme A Ligase, no gene assigned.
- ATP + Clupanodonic acid + CoA ⇌ AMP + Clupanodonyl CoA + Diphosphate in the cytosol. Fatty-Acid- Coenzyme A Ligase, no gene assigned.
- ATP + CoA + Lignoceric acid ⇌ AMP + Diphosphate + Tetracosanoyl CoA n C240CoA C45H78N7O17P3S in the cytosol. Fatty-Acid- Coenzyme A Ligase, no gene assigned.
- ATP + CoA + Nervonic acid ⇌ AMP + Nervonyl coenzyme A + Diphosphate in the cytosol. Fatty-Acid- Coenzyme A Ligase, no gene assigned.
- ATP + CoA + Tetracosatetraenoic acid n-6 ⇌ AMP + Diphosphate + Tetracosatetraenoyl coenzyme A in the cytosol. Fatty-Acid- Coenzyme A Ligase, no gene assigned.
- ATP + CoA + Tetracosapentaenoic acid, n-6 ⇌ AMP + Diphosphate + Tetracosapentaenoyl coenzyme A, n-6 in the cytosol. Fatty-Acid- Coenzyme A Ligase, no gene assigned.
- ATP + CoA + Tetracosapentaenoic acid, n-3 ⇌ AMP + Diphosphate + Tetracosapentaenoyl coenzyme A, n-3 in the cytosol. Fatty-Acid- Coenzyme A Ligase, no gene assigned.
- ATP + CoA + Tetracosahexaenoic acid, n-3 ⇌ AMP + Diphosphate + Tetracosahexaenoyl coenzyme A in the cytosol. Fatty-Acid- Coenzyme A Ligase, no gene assigned.
- ATP + CoA + Hexacosanoate n C260 C26H51O2 ⇌ AMP + Hexacosanoyl CoA n C260CoA C47H82N7O17P3S + Diphosphate in the cytosol. Fatty-Acid- Coenzyme A Ligase (N-C26:0), no gene assigned.
- 4 CoA + 3 FAD + 4 H2O + Trans-Hexadec-2-enoyl-CoA + 4 NAD → 4 Acetyl-CoA + 3 FADH2 + 4 H + 4 NADH + Octanoyl-CoA in the mitochondrion. Beta Oxidation Fatty Acid, no gene assigned.
- ATP + CoA + Hexadecenoate (n-C16:1) ⇌ AMP + Hexadecenoyl-CoA (n-C16:1CoA) + Diphosphate in the cytosol. Fatty-Acid- Coenzyme A Ligase (Hexadecenoate), no gene assigned.